Pathway: 2-Oxocarboxylic acid metabolism - Buceros rhinoceros silvestris (rhinoceros hornbill)
KEGG pathway brhi01210
Organism: Buceros rhinoceros silvestris (rhinoceros hornbill) (Eukaryotes > Animals > Birds > other Telluraves)
The steps and any description are KEGG's general ones. This genome's genes are matched to them by orthology.
Class: Pathway map

2-Oxocarboxylic acids, also called 2-oxo acids and alpha-keto acids, are the most elementary set of metabolites that includes pyruvate (2-oxopropanoate), 2-oxobutanoate, oxaloacetate (2-oxosuccinate) and 2-oxoglutarate. This diagram illustrates the architecture of chain extension and modification reaction modules for 2-oxocarboxylic acids. The chain extension module RM001 is a tricarboxylic pathway where acetyl-CoA derived carbon is used to extend the chain length by one. The chain modification modules RM002 (including RM032) and RM033, together with a reductive amination step (RC00006 or RC00036), generate basic and branched-chain amino acids, respectively. The modification module RM030 is used in the biosynthesis of glucosinolates, a class of plant secondary metabolites, for conversion to oxime followed by addition of thio-glucose moiety. Furthermore, the chain extension from 2-oxoadipate to 2-oxosuberate is followed by coenzyme B biosynthesis in methonogenic archaea.

Citrate cycle, first carbon oxidation, oxaloacetate => 2-oxoglutarate (module M00010, partly present):
1. Oxaloacetate + Acetyl-CoA => Citrate. Reaction R00351. No gene is listed for this step.
2. Citrate => Isocitrate. Citrate <=> cis-Aconitate + H2O (R01325, EC 4.2.1.3). Catalysed by aconitate hydratase: ACO1 (104494916), ACO2 (104500104). Then: Isocitrate <=> cis-Aconitate + H2O (R01900, EC 4.2.1.3). Catalysed by aconitate hydratase: ACO1, ACO2. Alternatively: Citrate <=> Isocitrate (R01324, EC 4.2.1.3). Catalysed by aconitate hydratase: ACO1, ACO2.
3. Isocitrate => 2-Oxoglutarate. Isocitrate + NADP+ <=> Oxalosuccinate + NADPH + H+ (R01899, EC 1.1.1.42). Catalysed by isocitrate dehydrogenase: IDH1 (104492062). Then: Oxalosuccinate <=> 2-Oxoglutarate + CO2 (R00268, EC 1.1.1.42). Catalysed by isocitrate dehydrogenase: IDH1. Alternatively: Isocitrate + NADP+ <=> 2-Oxoglutarate + CO2 + NADPH + H+ (R00267, EC 1.1.1.42). Catalysed by isocitrate dehydrogenase: IDH1. Alternatively: Isocitrate + NAD+ <=> 2-Oxoglutarate + CO2 + NADH + H+ (R00709, EC 1.1.1.41). Catalysed by isocitrate dehydrogenase (NAD+): IDH3A (104488171).

Further reactions:
* 3-Methyl-2-oxobutanoic acid <=> L-Valine. L-Valine + 2-Oxoglutarate <=> 3-Methyl-2-oxobutanoic acid + L-Glutamate (R01214, EC 2.6.1.42). Catalysed by branched-chain amino acid aminotransferase: BCAT1 (104498106).
* (S)-3-Methyl-2-oxopentanoic acid <=> L-Isoleucine. L-Isoleucine + 2-Oxoglutarate <=> (S)-3-Methyl-2-oxopentanoic acid + L-Glutamate (R02199, EC 2.6.1.42). Catalysed by branched-chain amino acid aminotransferase: BCAT1.
* N-Acetylornithine => L-Ornithine. N-Acetylornithine + H2O <=> Acetate + L-Ornithine (R00669, EC 3.5.1.14). Catalysed by aminoacylase: ACY1 (104499392).
* 2-Oxoglutarate <=> L-Glutamate. L-Alanine + 2-Oxoglutarate <=> Pyruvate + L-Glutamate (R00258, EC 2.6.1.2). Catalysed by alanine transaminase: GPT2 (104498371).
* Links 2-Oxoglutarate + L-Phenylalanine and L-Glutamate + Phenylpyruvate. L-Phenylalanine + 2-Oxoglutarate <=> Phenylpyruvate + L-Glutamate (R00694, EC 2.6.1.1). Catalysed by aspartate aminotransferase, cytoplasmic: GOT1 (104499071); aspartate aminotransferase, mitochondrial: GOT2 (104496677).
* Links 2-Oxoglutarate + L-Tyrosine and L-Glutamate + 3-(4-Hydroxyphenyl)pyruvate. L-Tyrosine + 2-Oxoglutarate <=> 3-(4-Hydroxyphenyl)pyruvate + L-Glutamate (R00734, EC 2.6.1.1). Catalysed by aspartate aminotransferase, cytoplasmic: GOT1; aspartate aminotransferase, mitochondrial: GOT2.
* 2-Oxoglutarate => Succinyl-CoA. 2-Oxoglutarate + CoA + NAD+ <=> Succinyl-CoA + CO2 + NADH + H+ (R08549, EC 1.2.1.105). Catalysed by 2-oxoglutarate dehydrogenase E1 component: OGDHL (104497818); dihydrolipoyl dehydrogenase: DLD (104491300); 2-oxoglutarate dehydrogenase E2 component (dihydrolipoamide succinyltransferase): DLST (104501893).
* 2-Oxoadipate => Glutaryl-CoA. 2-Oxoadipate + CoA + NAD+ <=> Glutaryl-CoA + CO2 + NADH + H+ (R01933, EC 1.2.1.-). Catalysed by dihydrolipoyl dehydrogenase: DLD; 2-oxoglutarate dehydrogenase E2 component (dihydrolipoamide succinyltransferase): DLST; 2-oxoadipate dehydrogenase E1 component: DHTKD1 (104489135).
* 2-Oxoadipate <=> L-2-Aminoadipate. L-2-Aminoadipate + 2-Oxoglutarate <=> 2-Oxoadipate + L-Glutamate (R01939, EC 2.6.1.39). Catalysed by kynurenine/2-aminoadipate aminotransferase: 104488300.
* Pyruvate => Acetyl-CoA. Pyruvate + CoA + NAD+ <=> Acetyl-CoA + CO2 + NADH + H+ (R00209, EC 1.2.1.104). Catalysed by pyruvate dehydrogenase E1 component subunit alpha: PDHA1 (104499371); pyruvate dehydrogenase E1 component subunit beta: PDHB (104494521); dihydrolipoyl dehydrogenase: DLD; pyruvate dehydrogenase E2 component (dihydrolipoyllysine-residue acetyltransferase): DLAT (104488144).
* 3-Methyl-2-oxobutanoic acid => 2-Methylpropanoyl-CoA. 3-Methyl-2-oxobutanoic acid + CoA + NAD+ <=> 2-Methylpropanoyl-CoA + CO2 + NADH + H+ (R01210, EC 1.2.1.25). Catalysed by 2-oxoisovalerate dehydrogenase E1 component subunit beta: BCKDHB (104496954); dihydrolipoyl dehydrogenase: DLD; 2-oxoisovalerate dehydrogenase E2 component (dihydrolipoyl transacylase): DBT (104500439).
* 2-Oxobutanoate <=> (S)-2-Aminobutanoate. (S)-2-Aminobutanoate + 2-Oxoglutarate <=> 2-Oxobutanoate + L-Glutamate (R10991, EC 2.6.1.42). Catalysed by branched-chain amino acid aminotransferase: BCAT1.
* 2-Oxobutanoate <=> (S)-2-Aminobutanoate. L-Alanine + 2-Oxobutanoate <=> Pyruvate + (S)-2-Aminobutanoate (R10992, EC 2.6.1.44). Catalysed by alanine-glyoxylate transaminase / (R)-3-amino-2-methylpropionate-pyruvate transaminase: AGXT2 (104492715).
* (S)-3-Methyl-2-oxopentanoic acid => (S)-2-Methylbutanoyl-CoA. (S)-3-Methyl-2-oxopentanoic acid + CoA + NAD+ <=> (S)-2-Methylbutanoyl-CoA + CO2 + NADH + H+ (R03171, EC 1.2.1.25). Catalysed by 2-oxoisovalerate dehydrogenase E1 component subunit beta: BCKDHB; dihydrolipoyl dehydrogenase: DLD; 2-oxoisovalerate dehydrogenase E2 component (dihydrolipoyl transacylase): DBT.
* Oxaloacetate <=> L-Aspartate. L-Aspartate + 2-Oxoglutarate <=> Oxaloacetate + L-Glutamate (R00355, EC 2.6.1.1). Catalysed by aspartate aminotransferase, cytoplasmic: GOT1; aspartate aminotransferase, mitochondrial: GOT2.
* 4-Methyl-2-oxopentanoate <=> L-Leucine. L-Leucine + 2-Oxoglutarate <=> 4-Methyl-2-oxopentanoate + L-Glutamate (R01090, EC 2.6.1.42). Catalysed by branched-chain amino acid aminotransferase: BCAT1.
* 4-Methyl-2-oxopentanoate => 3-Methylbutanoyl-CoA. 4-Methyl-2-oxopentanoate + CoA + NAD+ <=> 3-Methylbutanoyl-CoA + CO2 + NADH + H+ (R01651, EC 1.2.1.25). Catalysed by 2-oxoisovalerate dehydrogenase E1 component subunit beta: BCKDHB; dihydrolipoyl dehydrogenase: DLD; 2-oxoisovalerate dehydrogenase E2 component (dihydrolipoyl transacylase): DBT.
* L-Alanine <=> Pyruvate. L-Alanine + Glyoxylate <=> Pyruvate + Glycine (R00369, EC 2.6.1.44). Catalysed by alanine-glyoxylate transaminase / (R)-3-amino-2-methylpropionate-pyruvate transaminase: AGXT2; alanine-glyoxylate transaminase / serine-glyoxylate transaminase / serine-pyruvate transaminase: AGXT (104494553).
* Links 2-Oxo-5-methylthiopentanoic acid and Homomethionine. 2-Oxo-5-methylthiopentanoic acid + L-Amino acid <=> Homomethionine + 2-Oxo acid (R08622, EC 2.6.1.-). Catalysed by branched-chain amino acid aminotransferase: BCAT1.
* Links 2-Oxo-6-methylthiohexanoic acid and Dihomomethionine. 2-Oxo-6-methylthiohexanoic acid + L-Amino acid <=> Dihomomethionine + 2-Oxo acid (R08626, EC 2.6.1.-). Catalysed by branched-chain amino acid aminotransferase: BCAT1.

Modules complete in this genome:
* Pyruvate oxidation, pyruvate => acetyl-CoA (M00307)
